EMBL GEMs Oligella urethralis DSM 7531: Valine, leucine and isoleucine degradation
Organism: Oligella urethralis DSM 7531
5 reactions and 2 genes.
The model file names no subsystems; reactions are grouped by the subsystem or pathway that their identifiers have in BiGG, VMH, KEGG or MetaCyc, so a group may be only a fragment of its pathway.

1. 3-hydroxyacyl-CoA dehydratase (3-hydroxyisobutyryl-CoA) (mitochondria), EC 4.2.1.17
   H2O + 2-Methylprop-2-enoyl-CoA -> (S)-3-Hydroxyisobutyryl-CoA  (cytosol)

2. 2 Methylprop 2 enoyl CoA  2 Methylbut 2 enoyl CoA, EC 4.2.1.17
   H2O + Trans-2-Methylbut-2-enoyl-CoA <-> (S)-3-Hydroxy-2-methylbutyryl-CoA  (cytosol)
   Genes: DYH35_RS08665 [WP_018026789_1]

3. 3 hydroxyacyl CoA dehydrogenase  2 Methylacetoacetyl CoA, EC 1.1.1.35
   NAD+ + (S)-3-Hydroxy-2-methylbutyryl-CoA <-> H+ + NADH + 2-Methyl-3-acetoacetyl-CoA  (cytosol)

4. 2-Methylacetyl-CoA thiolase, EC 2.3.1.9
   CoA + 2-Methyl-3-acetoacetyl-CoA -> Acetyl-CoA + Propanoyl-CoA  (cytosol)
   Genes: DYH35_RS09975 [WP_018027144_1]

5. 2-oxoisovalerate dehydrogenase (acylating; 3-methyl-2-oxopentanoate), EC 1.2.1.25
   (S)-3-Methyl-2-oxopentanoate + CoA + NAD+ -> CO2 + NADH + 2-Methylbutanoyl-CoA  (cytosol)